One subsystem of bin.57 (ParkinsonLab/Chicken_microbiome), a genome-scale metabolic model of an organism or community that the file does not name: 40 reactions and 2 genes.

1. Butyryl-[acyl-carrier protein]:malonyl-CoA C-acyltransferase(decarboxylating, oxoacyl- and enoyl-reducing), EC 2.3.1.85, 2.3.1.86
   H+ + NADH + But-2-enoyl-[acyl-carrier protein] → NAD + Butyryl-ACP  (cytosol)
   Genes: k141_518406_1736_189

2. butyryl-[acyl-carrier protein]:malonyl-[acyl-carrier-protein] C-acyltransferase (decarboxylating), EC 2.3.1.85, 2.3.1.86
   H+ + Butyryl-ACP + Malonyl-acyl-carrierprotein- → CO2 + 3-Oxohexanoyl-[acp] + ACP  (cytosol)
   Genes: k141_518406_1736_189

3. (3R)-3-Hydroxyhexanoyl-[acyl-carrier-protein]:NADP+ oxidoreductase, EC 2.3.1.85, 2.3.1.86
   NADP + D-3-Hydroxyhexanoyl-[acp] ⇌ H+ + NADPH + 3-Oxohexanoyl-[acp]  (cytosol)
   Genes: k141_518406_1736_189

4. acetyl-CoA:[acyl-carrier-protein] S-acetyltransferase, EC 2.3.1.85, 2.3.1.86
   Acetyl-CoA + ACP ⇌ CoA + Acetyl-ACP  (cytosol)
   Genes: k141_518406_1736_189

5. Acyl-[acyl-carrier-protein]:malonyl-[acyl-carrier-protein] C-acyltransferase (decarboxylating), EC 2.3.1.85, 2.3.1.86
   H+ + Malonyl-acyl-carrierprotein- + Acetyl-ACP → CO2 + Acetoacetyl-ACP + ACP  (cytosol)
   Genes: k141_518406_1736_189

6. (3R)-3-Hydroxybutanoyl-[acyl-carrier protein]:NADP+ oxidoreductase, EC 2.3.1.85, 2.3.1.86
   NADP + (R)-3-Hydroxybutanoyl-[acyl-carrier protein] ⇌ H+ + NADPH + Acetoacetyl-ACP  (cytosol)
   Genes: k141_518406_1736_189

7. Malonyl-CoA:[acyl-carrier-protein] S-malonyltransferase, EC 2.3.1.85, 2.3.1.86
   ACP + Malonyl-CoA → CoA + Malonyl-acyl-carrierprotein-  (cytosol)
   Genes: k141_518406_1736_189

8. Octanoyl-[acyl-carrier protein]:malonyl-[acyl-carrier-protein] C-acyltransferase (decarboxylating), EC 2.3.1.85, 2.3.1.86
   H+ + Octanoyl-ACP + Malonyl-acyl-carrierprotein- → CO2 + 3-oxodecanoyl-acp + ACP  (cytosol)
   Genes: k141_518406_1736_189

9. (3R)-3-Hydroxydecanoyl-[acyl-carrier-protein]:NADP+ oxidoreductase, EC 2.3.1.85, 2.3.1.86
   H+ + NADPH + 3-oxodecanoyl-acp → NADP + (R)-3-Hydroxydecanoyl-[acyl-carrier protein]  (cytosol)
   Genes: k141_518406_1736_189

10. (3R)-3-Hydroxybutanoyl-[acyl-carrier-protein] hydro-lyase, EC 2.3.1.85, 2.3.1.86
   (R)-3-Hydroxydecanoyl-[acyl-carrier protein] ⇌ H2O + (2E)-Decenoyl-[acp]  (cytosol)
   Genes: k141_518406_1736_189

11. Decanoyl-[acyl-carrier protein]:malonyl-CoA C-acyltransferase(decarboxylating, oxoacyl- and enoyl-reducing), EC 2.3.1.85, 2.3.1.86
   H+ + NADH + (2E)-Decenoyl-[acp] → NAD + Decanoyl-ACP  (cytosol)
   Genes: k141_518406_1736_189

12. Decanoyl-[acyl-carrier protein]:malonyl-[acyl-carrier-protein] C-acyltransferase (decarboxylating), EC 2.3.1.85, 2.3.1.86
   H+ + Decanoyl-ACP + Malonyl-acyl-carrierprotein- → CO2 + 3-oxododecanoyl-acp + ACP  (cytosol)
   Genes: k141_518406_1736_189

13. (3R)-3-Hydroxydodecanoyl-[acyl-carrier-protein]:NADP+ oxidoreductase, EC 2.3.1.85, 2.3.1.86
   NADP + D-3-Hydroxydodecanoyl-[acp] ⇌ H+ + NADPH + 3-oxododecanoyl-acp  (cytosol)
   Genes: k141_518406_1736_189

14. fatty-acyl-ACP hydrolase, EC 3.1.2.14
   H2O + Decanoyl-ACP → H+ + ACP + Decanoate  (cytosol)

15. Decanoyl-[acyl-carrier protein]:malonyl-CoA C-acyltransferase(decarboxylating, oxoacyl- and enoyl-reducing and thioester-hydrolysing), EC 2.3.1.86, 2.3.1.85
   H+ + NADPH + (2E)-Decenoyl-[acp] → NADP + Decanoyl-ACP  (cytosol)
   Genes: k141_518406_1736_189

16. Tetradecanoyl-[acyl-carrier protein]:malonyl-[acyl-carrier-protein] C-acyltransferase (decarboxylating), EC 2.3.1.85, 2.3.1.86
   H+ + Myristoyl-ACP + Malonyl-acyl-carrierprotein- → CO2 + 3-oxohexadecanoyl-acp + ACP  (cytosol)
   Genes: k141_518406_1736_189

17. (3R)-3-Hydroxypalmitoyl-[acyl-carrier-protein]:NADP+ oxidoreductase, EC 2.3.1.85, 2.3.1.86
   NADP + R-3-hydroxypalmitoyl-acyl-carrierprotein- ⇌ H+ + NADPH + 3-oxohexadecanoyl-acp  (cytosol)
   Genes: k141_518406_1736_189

18. dodecanoyl-[acyl-carrier-protein]:malonyl-[acyl-carrier-protein] C-acyltransferase (decarboxylating), EC 2.3.1.85, 2.3.1.86
   H+ + Dodecanoyl-ACP + Malonyl-acyl-carrierprotein- → CO2 + 3-oxotetradecanoyl-acp + ACP  (cytosol)
   Genes: k141_518406_1736_189

19. (3R)-3-Hydroxytetradecanoyl-[acyl-carrier-protein]:NADP+ oxidoreductase, EC 2.3.1.85, 2.3.1.86
   NADP + HMA ⇌ H+ + NADPH + 3-oxotetradecanoyl-acp  (cytosol)
   Genes: k141_518406_1736_189

20. hexanoyl-[acyl-carrier protein]:malonyl-[acyl-carrier-protein] C-acyltransferase (decarboxylating), EC 2.3.1.85, 2.3.1.86
   H+ + Hexanoyl-ACP + Malonyl-acyl-carrierprotein- → CO2 + 3-oxooctanoyl-acp + ACP  (cytosol)
   Genes: k141_518406_1736_189

21. (3R)-3-Hydroxyoctanoyl-[acyl-carrier-protein]:NADP+ oxidoreductase, EC 2.3.1.85, 2.3.1.86
   NADP + (R)-3-Hydroxyoctanoyl-[acyl-carrier protein] ⇌ H+ + NADPH + 3-oxooctanoyl-acp  (cytosol)
   Genes: k141_518406_1736_189

22. Dodecanoyl-[acyl-carrier protein]:malonyl-CoA C-acyltransferase(decarboxylating, oxoacyl- and enoyl-reducing), EC 2.3.1.85, 2.3.1.86
   H+ + NADH + (2E)-Dodecenoyl-[acp] → NAD + Dodecanoyl-ACP  (cytosol)
   Genes: k141_518406_1736_189

23. Dodecanoyl-[acyl-carrier-protein] hydrolase, EC 3.1.2.21
   H2O + Dodecanoyl-ACP → H+ + ACP + ddca  (cytosol)
   Genes: k141_170553_2663_4945

24. (3R)-3-Hydroxybutanoyl-[acyl-carrier-protein] hydro-lyase, EC 2.3.1.85, 2.3.1.86
   D-3-Hydroxyhexanoyl-[acp] ⇌ H2O + (2E)-Hexenoyl-[acp]  (cytosol)
   Genes: k141_518406_1736_189

25. Hexanoyl-[acyl-carrier protein]:malonyl-CoA C-acyltransferase(decarboxylating, oxoacyl- and enoyl-reducing), EC 2.3.1.85, 2.3.1.86
   H+ + NADH + (2E)-Hexenoyl-[acp] → NAD + Hexanoyl-ACP  (cytosol)
   Genes: k141_518406_1736_189

26. Hexanoyl-[acyl-carrier protein]:oxoacyl- and enoyl-reducing and thioester-hydrolysing), EC 2.3.1.86, 2.3.1.85
   H+ + NADPH + (2E)-Hexenoyl-[acp] → NADP + Hexanoyl-ACP  (cytosol)
   Genes: k141_518406_1736_189

27. (3R)-3-Hydroxypalmitoyl-[acyl-carrier-protein] hydro-lyase, EC 2.3.1.85, 2.3.1.86
   R-3-hydroxypalmitoyl-acyl-carrierprotein- ⇌ H2O + (2E)-Hexadecenoyl-[acp]  (cytosol)
   Genes: k141_518406_1736_189

28. Hexadecanoyl-[acyl-carrier protein]:malonyl-CoA C-acyltransferase(decarboxylating, oxoacyl- and enoyl-reducing), EC 2.3.1.85, 2.3.1.86
   H+ + NADH + (2E)-Hexadecenoyl-[acp] → NAD + hexadecanoyl-acp  (cytosol)
   Genes: k141_518406_1736_189

29. Hexadecanoyl-[acyl-carrier protein:malonyl-CoA C-acyltransferase(decarboxylating, oxoacyl- and enoyl-reducing and thioester-hydrolysing), EC 2.3.1.86, 2.3.1.85
   H+ + NADPH + (2E)-Hexadecenoyl-[acp] → NADP + hexadecanoyl-acp  (cytosol)
   Genes: k141_518406_1736_189

30. (3R)-3-Hydroxybutanoyl-[acyl-carrier-protein] hydro-lyase, EC 2.3.1.85, 2.3.1.86
   (R)-3-Hydroxyoctanoyl-[acyl-carrier protein] → H2O + (2E)-Octenoyl-[acp]  (cytosol)
   Genes: k141_518406_1736_189

31. Octanoyl-[acyl-carrier protein]:malonyl-CoA C-acyltransferase(decarboxylating, oxoacyl- and enoyl-reducing), EC 2.3.1.85, 2.3.1.86
   H+ + NADH + (2E)-Octenoyl-[acp] → NAD + Octanoyl-ACP  (cytosol)
   Genes: k141_518406_1736_189

32. fatty-acyl-ACP hydrolase, EC 3.1.2.14
   H2O + Octanoyl-ACP → H+ + ACP + octanoate  (cytosol)

33. Octanoyl-[acyl-carrier protein]:malonyl-CoA C-acyltransferase(decarboxylating, oxoacyl- and enoyl-reducing and thioester-hydrolysing), EC 2.3.1.86, 2.3.1.85
   H+ + NADPH + (2E)-Octenoyl-[acp] → NADP + Octanoyl-ACP  (cytosol)
   Genes: k141_518406_1736_189

34. (3R)-3-Hydroxypalmitoyl-[acyl-carrier-protein] hydro-lyase, EC 2.3.1.85, 2.3.1.86
   HMA ⇌ H2O + (2E)-Tetradecenoyl-[acp]  (cytosol)
   Genes: k141_518406_1736_189

35. Tetradecanoyl-[acyl-carrier protein]:malonyl-CoA C-acyltransferase(decarboxylating, oxoacyl- and enoyl-reducing), EC 2.3.1.85, 2.3.1.86
   H+ + NADH + (2E)-Tetradecenoyl-[acp] → NAD + Myristoyl-ACP  (cytosol)
   Genes: k141_518406_1736_189

36. fatty-acyl-ACP hydrolase, EC 3.1.2.14
   H2O + Myristoyl-ACP → H+ + ACP + Myristic acid  (cytosol)

37. Tetradecanoyl-[acyl-carrier protein]:malonyl-CoA C-acyltransferase(decarboxylating, oxoacyl- and enoyl-reducing and thioester-hydrolysing), EC 2.3.1.86, 2.3.1.85
   H+ + NADPH + (2E)-Tetradecenoyl-[acp] → NADP + Myristoyl-ACP  (cytosol)
   Genes: k141_518406_1736_189

38. Dodecanoyl-[acyl-carrier protein]: malonyl-CoA C-acyltransferase(decarboxylating, oxoacyl- and enoyl-reducing and thioester-hydrolysing), EC 2.3.1.86, 2.3.1.85
   H+ + NADPH + (2E)-Dodecenoyl-[acp] → NADP + Dodecanoyl-ACP  (cytosol)
   Genes: k141_518406_1736_189

39. fatty-acyl-ACP hydrolase, EC 3.1.2.14
   H2O + Octadecanoyl-ACP → H+ + ACP + ocdca  (cytosol)

40. RXN-9548, EC 3.1.2.14
   H2O + Stearoyl-[acyl-carrier protein] → H+ + ACP + ocdca  (cytosol)

Subsystem: palmitate biosynthesis I (type I fatty acid synthase)